One carbon pool by folate - Lactococcus garvieae ATCC 49156
KEGG pathway lgr00670
Organism: Lactococcus garvieae ATCC 49156 (Prokaryotes > Bacteria > Bacilli > Lactococcus)
Derived from the reference map by orthology, which does not show that the pathway is active here.
Class: Metabolism > Metabolism of cofactors and vitamins

C1-unit interconversion, prokaryotes (module M00140, complete in this genome):
1. Tetrahydrofolate <=> 5,10-Methylenetetrahydrofolate. 5,10-Methylenetetrahydrofolate + Glycine + H2O <=> Tetrahydrofolate + L-Serine (R00945, EC 2.1.2.1). Catalysed by glycine hydroxymethyltransferase: LCGT_1527.
2. 5,10-Methylenetetrahydrofolate <=> 5,10-Methenyltetrahydrofolate. 5,10-Methylenetetrahydrofolate + NADP+ <=> 5,10-Methenyltetrahydrofolate + NADPH (R01220, EC 1.5.1.5). Catalysed by methylenetetrahydrofolate dehydrogenase (NADP+) / methenyltetrahydrofolate cyclohydrolase: LCGT_0566.
3. 5,10-Methenyltetrahydrofolate <=> 10-Formyltetrahydrofolate. 5,10-Methenyltetrahydrofolate + H2O <=> 10-Formyltetrahydrofolate + H+ (R01655, EC 3.5.4.9). Catalysed by methylenetetrahydrofolate dehydrogenase (NADP+) / methenyltetrahydrofolate cyclohydrolase: LCGT_0566.
4. 10-Formyltetrahydrofolate <=> Tetrahydrofolate. Tetrahydrofolate + Formate + ATP <=> ADP + Orthophosphate + 10-Formyltetrahydrofolate (R00943, EC 6.3.4.3). Catalysed by formate--tetrahydrofolate ligase: LCGT_0721.

Further reactions:
  L-Methionine => S-Adenosyl-L-methionine. Orthophosphate + Diphosphate + S-Adenosyl-L-methionine <=> ATP + L-Methionine + H2O (R00177, EC 2.5.1.6). Catalysed by S-adenosylmethionine synthetase: LCGT_1637.
  5,10-Methylenetetrahydrofolate <=> Dihydrofolate. dUMP + 5,10-Methylenetetrahydrofolate <=> Dihydrofolate + dTMP (R02101, EC 2.1.1.45). Catalysed by thymidylate synthase: LCGT_1187.
  Dihydrofolate <=> Tetrahydrofolate. Tetrahydrofolate + NAD+ <=> Dihydrofolate + NADH + H+ (R00936, EC 1.5.1.3). Catalysed by dihydrofolate reductase: LCGT_1032.
  Dihydrofolate <=> Tetrahydrofolate. Tetrahydrofolate + NADP+ <=> Dihydrofolate + NADPH + H+ (R00939, EC 1.5.1.3). Catalysed by dihydrofolate reductase: LCGT_1032.
  Folinic acid => 5,10-Methenyltetrahydrofolate. ATP + Folinic acid + H+ <=> ADP + Orthophosphate + 5,10-Methenyltetrahydrofolate (R02301, EC 6.3.3.2). Catalysed by 5-formyltetrahydrofolate cyclo-ligase: LCGT_0083.
  5,10-Methenyltetrahydrofolate => Tetrahydrofolate. 5'-Phosphoribosylglycinamide + 5,10-Methenyltetrahydrofolate + H2O <=> 5'-Phosphoribosyl-N-formylglycinamide + Tetrahydrofolate (R04326, EC 2.1.2.2). Catalysed by phosphoribosylglycinamide formyltransferase 1: LCGT_1178.
  10-Formyltetrahydrofolate <=> Tetrahydrofolate. 10-Formyltetrahydrofolate + 5'-Phosphoribosylglycinamide <=> Tetrahydrofolate + 5'-Phosphoribosyl-N-formylglycinamide (R04325, EC 2.1.2.2). Catalysed by phosphoribosylglycinamide formyltransferase 1: LCGT_1178.
  10-Formyltetrahydrofolate <=> Tetrahydrofolate. 10-Formyltetrahydrofolate + 1-(5'-Phosphoribosyl)-5-amino-4-imidazolecarboxamide <=> Tetrahydrofolate + 1-(5'-Phosphoribosyl)-5-formamido-4-imidazolecarboxamide (R04560, EC 2.1.2.3). Catalysed by phosphoribosylaminoimidazolecarboxamide formyltransferase / IMP cyclohydrolase: LCGT_1177.
  Folate => Tetrahydrofolate. Tetrahydrofolate + 2 NAD+ <=> Folate + 2 NADH + 2 H+ (R00937, EC 1.5.1.3). Catalysed by dihydrofolate reductase: LCGT_1032.
  Folate => Tetrahydrofolate. Tetrahydrofolate + 2 NADP+ <=> Folate + 2 NADPH + 2 H+ (R00940, EC 1.5.1.3). Catalysed by dihydrofolate reductase: LCGT_1032.
  Folate <=> Dihydrofolate. Dihydrofolate + NAD+ <=> Folate + NADH + H+ (R02235, EC 1.5.1.3). Catalysed by dihydrofolate reductase: LCGT_1032.
  Folate <=> Dihydrofolate. Dihydrofolate + NADP+ <=> Folate + NADPH + H+ (R02236, EC 1.5.1.3). Catalysed by dihydrofolate reductase: LCGT_1032.

Other genes on the map:
  LCGT_0029: dihydrolipoamide dehydrogenase E3 subunit [K00382; EC 1.8.1.4]

Modules complete in this genome:
  Tetrahydrofolate biosynthesis, GTP => THF (M00126)
  C1-unit interconversion, prokaryotes (M00140)
